One subsystem of AGORA2 Escherichia coli P0299917 6, a genome-scale metabolic model of Escherichia coli P0299917 6, version 2.01: 11 reactions and 12 genes.

reaction | equation | compartment | EC | gene rule | PMID
Acetyl Coenzyme A C-Acetyltransferase | 2 Acetyl-CoA ⇌ Acetoacetyl-CoA + Coenzyme A | cytosol | 2.3.1.9 | (ECP02999176_RS13440 or ECP02999176_RS21495) or (ECP02999176_RS21495 or ECP02999176_RS13440 or ECP02999176_RS15960) | -
anthranilate synthase | chorismate + L-glutamine → anthranilate + L-glutamate + proton + Pyruvate | cytosol | 4.1.3.27 | 1116052.3.1485_1.peg | -
anthranilate phosphoribosyltransferase | anthranilate + 5-Phospho-alpha-D-ribose 1-diphosphate → Diphosphate + N-(5-Phospho-D-ribosyl)anthranilate | cytosol | 2.4.2.18 | 1116052.3.1484_5.peg | -
phosphoribosylanthranilate isomerase | N-(5-Phospho-D-ribosyl)anthranilate ⇌ 1-(2-Carboxyphenylamino)-1-deoxy-D-ribulose 5-phosphate | cytosol | 5.3.1.24 | 1116052.3.1483_9_6.peg | -
indole-3-glycerol-phosphate synthase | 1-(2-Carboxyphenylamino)-1-deoxy-D-ribulose 5-phosphate + proton → C-(3-Indolyl)-glycerol 3-phosphate + Carbon dioxide + Water | cytosol | 4.1.1.48 | 1116052.3.1483_9_6.peg | -
tryptophan synthase (indoleglycerol phosphate) | C-(3-Indolyl)-glycerol 3-phosphate + L-serine → Glyceraldehyde 3-phosphate + Water + L-tryptophan | cytosol | 4.2.1.20 | 1116052.3.1481_10.peg or 1116052.3.1482_11.peg | -
(1S,2R)-1-C-(indol-3-yl)glycerol 3-phosphate | C-(3-Indolyl)-glycerol 3-phosphate ⇌ Glyceraldehyde 3-phosphate + Indole | cytosol | 4.2.1.20 | ECP02999176_RS07525 and ECP02999176_RS07530 | -
tryptophan synthase (indole) | Indole + L-serine → Water + L-tryptophan | cytosol | 4.2.1.122, 4.2.1.20 | ECP02999176_RS07525 and ECP02999176_RS07530 | -
Tryptophan 2-monooxygenase | O2 + L-tryptophan → Carbon dioxide + Water + Indole-3-acetamide | cytosol | 1.13.12.3 | - | -
Tryptophanase (L-tryptophan) irreversible | Water + L-tryptophan → Indole + Ammonium + Pyruvate | cytosol | - | - | -
anthranilate synthase 2 | chorismate + Ammonium → anthranilate + Water + proton + Pyruvate | cytosol | 4.1.3.27 | ECP02999176_RS07540 and ECP02999176_RS07545 | -

Genes: ECP02999176_RS13440, ECP02999176_RS21495, ECP02999176_RS15960, 1116052.3.1484_5.peg, 1116052.3.1485_1.peg, ECP02999176_RS07540, ECP02999176_RS07545, 1116052.3.1483_9_6.peg, 1116052.3.1481_10.peg, 1116052.3.1482_11.peg, ECP02999176_RS07525, ECP02999176_RS07530

Subsystem: Tryptophan metabolism